De Novo Triacylglycerol Biosynthesis TG(20:3(8Z,11Z,14Z)/24:0/22:5(7Z,10Z,13Z,16Z,19Z)) (SMP0035250, PW036152)

Organism: Homo sapiens
Category: Metabolic

Description
A triglyceride (TG, triacylglycerol, TAG, or triacylglyceride) is an ester derived from glycerol and three fatty acids. Triglycerides are the main constituents of body fat in humans and other animals, as well as vegetable fat. They are also present in the blood to enable the bidirectional transference of adipose fat and blood glucose from the liver, and are a major component of human skin oils. (Wikipedia) De novo biosynthesis of triglycerides is also known as the phosphatidic acid pathway, and it is mainly associated with the liver and adipose tissue. All membrane-localized enzymes are coloured dark green in the image. First, dihydroxyacetone phosphate (or glycerone phosphate) from glycolysis is used by the cytosolic enzyme glycerol-3-phosphate dehydrogenase [NAD(+)] to synthesize sn-glycerol 3-phosphate. Second, the mitochondrial outer membrane enzyme glycerol-3-phosphate acyltransferase esterifies an acyl-group to the sn-1 position of sn-glycerol 3-phosphate to form 1-acyl-sn-glycerol 3-phosphate (lysophosphatidic acid or LPA). The next three steps are localized to the endoplasmic reticulum membrane. The enzyme 1-acyl-sn-glycerol-3-phosphate acyltransferase converts LPA into phosphatidic acid (1,2-diacyl-sn-glycerol 3-phosphate) by esterifying an acyl-group to the sn-2 position of the glycerol backbone. Next, magnesium-dependent phosphatidate phosphatase catalyzes the conversion of phosphatidic acid into diacylglycerol. Last, the enzyme diacylglycerol O-acyltransferase synthesizes triacylglycerol from diacylglycerol and a fatty acyl-CoA.

Reactions
1. NADH + Dihydroxyacetone phosphate + Hydrogen Ion => NAD + Glycerol 3-phosphate; enzyme: Glycerol-3-phosphate dehydrogenase [NAD(+)], cytoplasmic (GPD1)
2. Dihomo-gamma-Linolenoyl-CoA + Glycerol 3-phosphate => Coenzyme A + LPA(20:3(8Z,11Z,14Z)/0:0); enzyme: Glycerol-3-phosphate acyltransferase 1, mitochondrial (GPAM)
3. Tetracosanoyl-CoA + LPA(20:3(8Z,11Z,14Z)/0:0) => Coenzyme A + PA(20:3(8Z,11Z,14Z)/24:0); enzyme: 1-acyl-sn-glycerol-3-phosphate acyltransferase alpha (AGPAT1)
4. Water + PA(20:3(8Z,11Z,14Z)/24:0) => DG(20:3(8Z,11Z,14Z)/24:0/0:0) + Phosphate; enzyme: Phosphatidate phosphatase LPIN1 (LPIN1)
5. Clupanodonoyl-CoA + DG(20:3(8Z,11Z,14Z)/24:0/0:0) => Coenzyme A + TG(20:3(8Z,11Z,14Z)/24:0/22:5(7Z,10Z,13Z,16Z,19Z)); enzyme: Diacylglycerol O-acyltransferase 1 (DGAT1)

Linked pathways
Glycolysis via Dihydroxyacetone phosphate

Proteins
Glycerol-3-phosphate acyltransferase 1, mitochondrial (GPAM, Q9HCL2); Glycerol-3-phosphate dehydrogenase [NAD(+)], cytoplasmic (GPD1, P21695); 1-acyl-sn-glycerol-3-phosphate acyltransferase alpha (AGPAT1, Q99943); Diacylglycerol O-acyltransferase 1 (DGAT1, O75907); Phosphatidate phosphatase LPIN1 (LPIN1, Q14693)

Metabolites
Clupanodonoyl-CoA; Coenzyme A; DG(20:3(8Z,11Z,14Z)/24:0/0:0); Dihomo-gamma-Linolenoyl-CoA; Dihydroxyacetone phosphate; Glycerol 3-phosphate; Hydrogen Ion; LPA(20:3(8Z,11Z,14Z)/0:0); NAD; NADH; PA(20:3(8Z,11Z,14Z)/24:0); Phosphate; TG(20:3(8Z,11Z,14Z)/24:0/22:5(7Z,10Z,13Z,16Z,19Z)); Tetracosanoyl-CoA; Water

References
PMID 18238778, PMID 21873652, PMID 16214399, PMID 8944226, PMID 24549054, PMID 7772607, PMID 14702039, PMID 17974005